Galactose metabolism in Pyrolobus fumarii (strain DSM 11204 / 1A)
Subsystem of Path2Models BMID000000140676, a genome-scale metabolic model of Pyrolobus fumarii (strain DSM 11204 / 1A). It holds 1 reaction and 2 genes.
The model assigns no subsystems; reactions are grouped by the KEGG pathway of their KEGG reaction, so a group may be only a fragment of its pathway. Arrows are two-way because the pipeline did not curate directions.

1. alpha-D-Glucose 1-phosphate 1,6-phosphomutase (MNXR34277_i), EC 5.4.2.10, 5.4.2.2, 5.4.2.5, 5.4.2.6, 5.4.2.8
   alpha-D-glucose 6-phosphate(2-) ⇌ alpha-D-glucose 1-phosphate(2-)  (intracellular)
   Genes: glmM or MetaCyc_GHUY_1464_MONOMER

Genes: glmM, MetaCyc_GHUY_1464_MONOMER